Cardiolipin Biosynthesis CL(20:4(5Z,8Z,11Z,14Z)/22:5(4Z,7Z,10Z,13Z,16Z)/22:5(7Z,10Z,13Z,16Z,19Z)/16:0) (SMP0029752, PW030629)

Organism: Homo sapiens
Category: Metabolic

Summary
Cardiolipin (CL) is an important component of the inner mitochondrial membrane where it constitutes about 20% of the total lipid composition. It is essential for the optimal function of numerous enzymes that are involved in mitochondrial energy metabolism. (Wikipedia) Cardiolipin biosynthesis occurs mainly in the mitochondria, but there also exists an alternative synthesis route for CDP-diacylglycerol that takes place in the endoplasmic reticulum. This second route may supplement this pathway. All membrane-localized enzymes are coloured dark green in the image. First, dihydroxyacetone phosphate (or glycerone phosphate) from glycolysis is used by the cytosolic enzyme glycerol-3-phosphate dehydrogenase [NAD(+)] to synthesize sn-glycerol 3-phosphate. Second, the mitochondrial outer membrane enzyme glycerol-3-phosphate acyltransferase esterifies an acyl-group to the sn-1 position of sn-glycerol 3-phosphate to form 1-acyl-sn-glycerol 3-phosphate (lysophosphatidic acid or LPA). Third, the enzyme 1-acyl-sn-glycerol-3-phosphate acyltransferase converts LPA into phosphatidic acid (PA or 1,2-diacyl-sn-glycerol 3-phosphate) by esterifying an acyl-group to the sn-2 position of the glycerol backbone. PA is then transferred to the inner mitochondrial membrane to continue cardiolipin synthesis. Fourth, magnesium-dependent phosphatidate cytidylyltransferase catalyzes the conversion of PA into CDP-diacylglycerol. Fifth, CDP-diacylglycerol--glycerol-3-phosphate 3-phosphatidyltransferase synthesizes phosphatidylglycerophosphate (PGP). Sixth, phosphatidylglycerophosphatase and protein-tyrosine phosphatase dephosphorylates PGP to form phosphatidylglycerol (PG). Last, cardiolipin synthase catalyzes the synthesis of cardiolipin by transferring a phosphatidyl group from a second CDP-diacylglycerol to PG. It requires a divalent metal cation cofactor.

Steps
1. NADH + Dihydroxyacetone phosphate + Hydrogen Ion => NAD + Glycerol 3-phosphate; catalysed by Glycerol-3-phosphate dehydrogenase [NAD(+)], cytoplasmic (GPD1)
2. Arachidonyl-CoA + Glycerol 3-phosphate => Coenzyme A + LPA(20:4(5Z,8Z,11Z,14Z)/0:0); catalysed by Glycerol-3-phosphate acyltransferase 1, mitochondrial (GPAM)
3. Osbondoyl-CoA + LPA(20:4(5Z,8Z,11Z,14Z)/0:0) => Coenzyme A + PA(20:4(5Z,8Z,11Z,14Z)/22:5(4Z,7Z,10Z,13Z,16Z)); catalysed by 1-acyl-sn-glycerol-3-phosphate acyltransferase epsilon (AGPAT5)
4. Cytidine triphosphate + PA(20:4(5Z,8Z,11Z,14Z)/22:5(4Z,7Z,10Z,13Z,16Z)) => Pyrophosphate + CDP-DG(20:4(5Z,8Z,11Z,14Z)/22:5(4Z,7Z,10Z,13Z,16Z)); catalysed by Phosphatidate cytidylyltransferase 2 (CDS2); EC 2.7.7.41
5. Glycerol 3-phosphate + CDP-DG(20:4(5Z,8Z,11Z,14Z)/22:5(4Z,7Z,10Z,13Z,16Z)) => Cytidine monophosphate + PGP(20:4(5Z,8Z,11Z,14Z)/22:5(4Z,7Z,10Z,13Z,16Z)); catalysed by CDP-diacylglycerol--glycerol-3-phosphate 3-phosphatidyltransferase, mitochondrial (PGS1); EC 2.7.8.5
6. Water + PGP(20:4(5Z,8Z,11Z,14Z)/22:5(4Z,7Z,10Z,13Z,16Z)) => PG(20:4(5Z,8Z,11Z,14Z)/22:5(4Z,7Z,10Z,13Z,16Z)) + Phosphate; catalysed by Phosphatidylglycerophosphatase and protein-tyrosine phosphatase 1 (PTPMT1)
7. PG(20:4(5Z,8Z,11Z,14Z)/22:5(4Z,7Z,10Z,13Z,16Z)) + CDP-DG(22:5(7Z,10Z,13Z,16Z,19Z)/16:0) => Cytidine monophosphate + CL(20:4(5Z,8Z,11Z,14Z)/22:5(4Z,7Z,10Z,13Z,16Z)/22:5(7Z,10Z,13Z,16Z,19Z)/16:0); catalysed by Cardiolipin synthase (CRLS1)

Linked pathways
Glycolysis via Dihydroxyacetone phosphate

Proteins
Phosphatidate cytidylyltransferase 2 (CDS2, O95674); Cardiolipin synthase (CRLS1, Q9UJA2); CDP-diacylglycerol--glycerol-3-phosphate 3-phosphatidyltransferase, mitochondrial (PGS1, Q32NB8); Glycerol-3-phosphate acyltransferase 1, mitochondrial (GPAM, Q9HCL2); Glycerol-3-phosphate dehydrogenase [NAD(+)], cytoplasmic (GPD1, P21695); Phosphatidylglycerophosphatase and protein-tyrosine phosphatase 1 (PTPMT1, Q8WUK0); 1-acyl-sn-glycerol-3-phosphate acyltransferase epsilon (AGPAT5, Q9NUQ2)

Metabolites
Arachidonyl-CoA; CDP-DG(20:4(5Z,8Z,11Z,14Z)/22:5(4Z,7Z,10Z,13Z,16Z)); CDP-DG(22:5(7Z,10Z,13Z,16Z,19Z)/16:0); CL(20:4(5Z,8Z,11Z,14Z)/22:5(4Z,7Z,10Z,13Z,16Z)/22:5(7Z,10Z,13Z,16Z,19Z)/16:0); Coenzyme A; Cytidine monophosphate; Cytidine triphosphate; Dihydroxyacetone phosphate; Glycerol 3-phosphate; Hydrogen Ion; LPA(20:4(5Z,8Z,11Z,14Z)/0:0); NAD; NADH; Osbondoyl-CoA; PA(20:4(5Z,8Z,11Z,14Z)/22:5(4Z,7Z,10Z,13Z,16Z)); PG(20:4(5Z,8Z,11Z,14Z)/22:5(4Z,7Z,10Z,13Z,16Z)); PGP(20:4(5Z,8Z,11Z,14Z)/22:5(4Z,7Z,10Z,13Z,16Z)); Phosphate; Pyrophosphate; Water

References
PMID 16678169, PMID 21173190, PMID 22409430, PMID 18238778, PMID 16460752, PMID 24549054, PMID 7772607, PMID 14702039, PMID 17974005